Cardiolipin Biosynthesis CL(i-12:0/14:0/23:0/23:0) (SMP0310062)

Organism: Mus musculus
Category: Metabolite Pathway / Metabolic

Summary:
Cardiolipin (CL) is an important component of the inner mitochondrial membrane where it constitutes about 20% of the total lipid composition. It is essential for the optimal function of numerous enzymes that are involved in mitochondrial energy metabolism (Wikipedia). Cardiolipin biosynthesis occurs mainly in the mitochondria, but there also exists an alternative synthesis route for CDP-diacylglycerol that takes place in the endoplasmic reticulum. This second route may supplement this pathway. All membrane-localized enzymes are coloured dark green in the image. First, dihydroxyacetone phosphate (or glycerone phosphate) from glycolysis is used by the cytosolic enzyme glycerol-3-phosphate dehydrogenase [NAD(+)] to synthesize sn-glycerol 3-phosphate. Second, the mitochondrial outer membrane enzyme glycerol-3-phosphate acyltransferase esterifies an acyl-group to the sn-1 position of sn-glycerol 3-phosphate to form 1-acyl-sn-glycerol 3-phosphate (lysophosphatidic acid or LPA). Third, the enzyme 1-acyl-sn-glycerol-3-phosphate acyltransferase converts LPA into phosphatidic acid (PA or 1,2-diacyl-sn-glycerol 3-phosphate) by esterifying an acyl-group to the sn-2 position of the glycerol backbone. PA is then transferred to the inner mitochondrial membrane to continue cardiolipin synthesis. Fourth, magnesium-dependent phosphatidate cytidylyltransferase catalyzes the conversion of PA into CDP-diacylglycerol. Fifth, CDP-diacylglycerol--glycerol-3-phosphate 3-phosphatidyltransferase synthesizes phosphatidylglycerophosphate (PGP). Sixth, phosphatidylglycerophosphatase and protein-tyrosine phosphatase dephosphorylates PGP to form phosphatidylglycerol (PG). Last, cardiolipin synthase catalyzes the synthesis of cardiolipin by transferring a phosphatidyl group from a second CDP-diacylglycerol to PG. It requires a divalent metal cation cofactor.

References:
PMID 3027100, PMID 3755721, PMID 3015943, PMID 1721057, PMID 16682971, PMID 16141072